bin2_IDBA_re-assembly_contigs.fa_assembly.RAST.mdl (vicru93/Community-scale-metabolic-modelling-in-AD): Pantothenate and CoA biosynthesis
Organism: an organism or community that the file does not name
12 reactions and 17 genes.
The model file names no subsystems; reactions are grouped by the subsystem or pathway that their identifiers have in BiGG, VMH, KEGG or MetaCyc, so a group may be only a fragment of its pathway.

reaction | equation | compartment | EC | gene rule | PMID
rxn06023_c0: CoA:apo-[acyl-carrier-protein] pantetheinephosphotransferase | CoA + apo-ACP <-> Adenosine 3-5-bisphosphate + ACP | cytosol | 2.7.8.7, 2.7.8.- | bin2_IDBA_re-assembly_contigs.fa_assembly.RAST.CDS.1039_mRNA and bin2_IDBA_re-assembly_contigs.fa_assembly.RAST.CDS.1039 | -
rxn12510_c0: ATP:pantothenate 4'-phosphotransferase | ATP + PAN -> ADP + H+ + 4-phosphopantothenate | cytosol | 2.7.1.33 | bin2_IDBA_re-assembly_contigs.fa_assembly.RAST.CDS.2742_mRNA and bin2_IDBA_re-assembly_contigs.fa_assembly.RAST.CDS.2742 | -
rxn09177_c0: (R)-4'-Phosphopantothenate:L-cysteine ligase | CTP + L-Cysteine + 4-phosphopantothenate -> PPi + CMP + 2 H+ + (R)-4'-Phosphopantothenoyl-L-cysteine | cytosol | 6.3.2.5 | bin2_IDBA_re-assembly_contigs.fa_assembly.RAST.CDS.1104 and bin2_IDBA_re-assembly_contigs.fa_assembly.RAST.CDS.2131 | -
rxn02341_c0: N-[(R)-4'-Phosphopantothenoyl]-L-cysteine carboxy-lyase | H+ + (R)-4'-Phosphopantothenoyl-L-cysteine -> CO2 + Phosphopantetheine | cytosol | 4.1.1.36 | bin2_IDBA_re-assembly_contigs.fa_assembly.RAST.CDS.1104 and bin2_IDBA_re-assembly_contigs.fa_assembly.RAST.CDS.2131 | -
rxn02175_c0: ATP:pantetheine-4'-phosphate adenylyltransferase | ATP + Phosphopantetheine -> PPi + Dephospho-CoA | cytosol | 2.7.7.3 | bin2_IDBA_re-assembly_contigs.fa_assembly.RAST.CDS.706_mRNA and bin2_IDBA_re-assembly_contigs.fa_assembly.RAST.CDS.706 | -
rxn00100_c0: ATP:dephospho-CoA 3'-phosphotransferase | ATP + Dephospho-CoA -> ADP + CoA + H+ | cytosol | 2.7.1.24 | bin2_IDBA_re-assembly_contigs.fa_assembly.RAST.CDS.2083 and bin2_IDBA_re-assembly_contigs.fa_assembly.RAST.CDS.2083_mRNA | -
rxn12512_c0: (R)-4'-Phosphopantothenate:L-cysteine ligase | ATP + L-Cysteine + 4-phosphopantothenate -> PPi + AMP + 2 H+ + (R)-4'-Phosphopantothenoyl-L-cysteine | cytosol | 6.3.2.5, 6.3.2.51 | bin2_IDBA_re-assembly_contigs.fa_assembly.RAST.CDS.1104 and bin2_IDBA_re-assembly_contigs.fa_assembly.RAST.CDS.2131 | -
rxn03047_c0: ATP:pantothenate 4'-phosphotransferase | ATP + N-Pantothenoylcysteine -> ADP + H+ + (R)-4'-Phosphopantothenoyl-L-cysteine | cytosol | 2.7.1.33 | bin2_IDBA_re-assembly_contigs.fa_assembly.RAST.CDS.2742_mRNA and bin2_IDBA_re-assembly_contigs.fa_assembly.RAST.CDS.2742 | -
rxn01790_c0: (R)-Pantoate:NADP+ 2-oxidoreductase | NADP + Pantoate <-> NADPH + H+ + 2-Dehydropantoate | cytosol | 1.1.1.169 | bin2_IDBA_re-assembly_contigs.fa_assembly.RAST.CDS.741 and bin2_IDBA_re-assembly_contigs.fa_assembly.RAST.CDS.741_mRNA | -
rxn02128_c0: ATP:pantothenate 4'-phosphotransferase | ATP + Pantetheine -> ADP + H+ + Phosphopantetheine | cytosol | 2.7.1.33, 2.7.1.34 | bin2_IDBA_re-assembly_contigs.fa_assembly.RAST.CDS.2742_mRNA and bin2_IDBA_re-assembly_contigs.fa_assembly.RAST.CDS.2742 | -
rxn02186_c0: 2,3-Dihydroxy-3-methylbutanoate:NADP+ oxidoreductase (isomerizing) | NADPH + H+ + ALCTT <-> NADP + 2,3-Dihydroxy-isovalerate | cytosol | 1.1.1.86 | bin2_IDBA_re-assembly_contigs.fa_assembly.RAST.CDS.2920 | -
rxn00898_c0: 2,3-Dihydroxy-3-methylbutanoate hydro-lyase | 2,3-Dihydroxy-isovalerate -> H2O + 3-Methyl-2-oxobutanoate | cytosol | 4.2.1.9 | bin2_IDBA_re-assembly_contigs.fa_assembly.RAST.CDS.2367 and bin2_IDBA_re-assembly_contigs.fa_assembly.RAST.CDS.377_mRNA and bin2_IDBA_re-assembly_contigs.fa_assembly.RAST.CDS.377 and bin2_IDBA_re-assembly_contigs.fa_assembly.RAST.CDS.2367_mRNA | -